One subsystem of 1170318.3 (emmamglass/ProbioticsAndWomensHealth), a genome-scale metabolic model of Cutibacterium avidum 44067: 6 reactions and 9 genes.
The model file names no subsystems; reactions are grouped by the subsystem or pathway that their identifiers have in BiGG, VMH, KEGG or MetaCyc, so a group may be only a fragment of its pathway.
The model names genes by KEGG entries, such as iva:Isova_2671. These are probably homologs, not this organism's own genes.

1. (2S)-Lactyl-2-Diphospho-5'-Guanosine:7,8-Didemethyl-8-Hydroxy-5-Deazariboflavin Lactylphosphotransferase, EC 2.7.8.28
   7,8-didemethyl-8-hydroxy-5-deazariboflavin + lactyl-(2)-diphospho-(5')-guanosine => 10-[(2S,3S,4R)-5-{[(1S)-1-carboxylatoethyl phosphonato]oxy}-2,3,4-trihydroxypentyl]-8-hydroxy- 2,4-dioxo-2H,3H,4H,10H-pyrimido[4,5-b]quinolin-3-ide + H+ + GMP  (cytosol)
   Genes: iva:Isova_2671

2. Fructose-Bisphosphate Aldolase, Putative, EC 4.1.2.13
   Glycerone-phosphate + Glyceraldehyde3-phosphate <=> D-fructose-1,6-bisphosphate  (cytosol)
   Genes: pra:PALO_00945 or pra:PALO_00880

3. Phosphofructokinase, EC 2.7.1.11
   ATP + D-fructose-6-phosphate <=> ADP + H+ + D-fructose-1,6-bisphosphate  (cytosol)
   Genes: pra:PALO_10155 or pra:PALO_09915 or pra:PALO_10965

4. Coenzyme B:coenzyme M:methanophenazine oxidoreductase, EC 1.8.98.1
   CoM-S-S-CoB + Dihydromethanophenazine <=> HTP + Methanophenazine + CoM  (cytosol)
   Genes: mhaz:BHR79_08975

5. Formate dehydrogenase (NADP+), EC 1.17.1.10, 1.2.1.43
   NADP + Formate => NADPH + CO2  (cytosol)
   Genes: aaci:ASQ49_02230

6. 5,10-methylenetetrahydromethanopterin:glycine hydroxymethyltransferase, EC 2.1.2.-, 2.1.2.1
   H4MPT + L-Serine <=> 5,10-Methylenetetrahydromethanopterin + H2O + Glycine  (cytosol)
   Genes: pra:PALO_08720

Genes: iva:Isova_2671, pra:PALO_00945, pra:PALO_00880, mhaz:BHR79_08975, pra:PALO_10155, pra:PALO_09915, pra:PALO_10965, aaci:ASQ49_02230, pra:PALO_08720

Subsystem: Methane metabolism